# Mycolic acid biosynthesis - Paenibacillus sp. YPG26
KEGG pathway payg00074
Organism: Paenibacillus sp. YPG26 (Prokaryotes > Bacteria > Bacilli > Paenibacillus)
Derived from the reference map by orthology, which does not show that the pathway is active here.
Only part of this genome's gene assignments is listed here.
Class: Metabolism > Lipid metabolism

Reactions
* Apo-[acyl-carrier protein] => Acyl-carrier protein. CoA + Apo-[acyl-carrier protein] <=> Adenosine 3',5'-bisphosphate + Acyl-carrier protein (R01625, EC 2.7.8.7). Catalysed by holo-[acyl-carrier protein] synthase: acpS (LDO05_03080).
